lgmodiMM904_NADcorrected_1127_MTHFDi (tlawrence3/Tasmanian-Devil): Transport, Nuclear
Organism: Saccharomyces cerevisiae S288C
5 reactions.
The model file names no subsystems; reactions are grouped by the subsystem or pathway that their identifiers have in BiGG, VMH, KEGG or MetaCyc, so a group may be only a fragment of its pathway.

reaction | equation | compartment | EC | gene rule | PMID
CO2tn: CO2 nuclear transport via diffusion | CO2 [nucleus] ⇌ CO2 [cytosol] | several | - | - | -
H2Otn: H2O transport  nuclear | H2O [nucleus] ⇌ H2O [cytosol] | several | - | - | -
HCO3tn: Bicarbonate nuclear transport via diffusion | Bicarbonate [cytosol] ⇌ Bicarbonate [nucleus] | several | - | - | -
ASPt2n: Aspartate nuclear transport via proton symport | L_Aspartate [cytosol] + H [cytosol] ⇌ L_Aspartate [nucleus] + H [nucleus] | several | - | - | -
ASPt5n: L aspartate nuclear transport via diffusion | L_Aspartate [nucleus] ⇌ L_Aspartate [cytosol] | several | - | - | -